One subsystem of AGORA2 Enterococcus faecalis UAA1014, a genome-scale metabolic model of Enterococcus faecalis UAA1014, version 2.01: 11 reactions and 13 genes.

1. adenylsuccinate lyase, EC 4.3.2.2
   N6-(1,2-Dicarboxyethyl)-AMP <=> AMP + Fumarate  (cytosol)
   Genes: U9O_RS13435

2. adenylosuccinate lyase, EC 4.3.2.2
   (S)-2-[5-Amino-1-(5-phospho-D-ribosyl)imidazole-4-carboxamido]succinate <=> 5-Amino-1-(5-Phospho-D-ribosyl)imidazole-4-carboxamide + Fumarate  (cytosol)
   Genes: U9O_RS13435

3. Phosphoribosylaminoimidazolecarboxamide Formyltransferase, EC 2.1.2.3
   10-Formyltetrahydrofolate + 5-Amino-1-(5-Phospho-D-ribosyl)imidazole-4-carboxamide <=> 5-Formamido-1-(5-phospho-D-ribosyl)imidazole-4-carboxamide + 5,6,7,8-Tetrahydrofolate  (cytosol)
   Genes: 1158546.3.1719_12.peg

4. IMP Cyclohydrolase, EC 2.1.2.3, 3.5.4.10
   H2O + IMP <=> 5-Formamido-1-(5-phospho-D-ribosyl)imidazole-4-carboxamide  (cytosol)
   Genes: 1158546.3.1719_12.peg

5. Glutamine Phosphoribosyldiphosphate Amidotransferase, EC 2.4.2.14
   L-glutamine + H2O + 5-Phospho-alpha-D-ribose 1-diphosphate => L-glutamate + Diphosphate + 5-Phospho-beta-D-ribosylamine  (cytosol)
   Genes: 1158546.3.1722.peg

6. phosphoribosylglycinamide synthetase, EC 6.3.4.13
   ATP + Glycine + 5-Phospho-beta-D-ribosylamine => ADP + N1-(5-Phospho-D-ribosyl)glycinamide + H+ + phosphate  (cytosol)
   Genes: 1158546.3.1718.peg

7. phosphoribosylglycinamide formyltransferase, irreversible, EC 2.1.2.2
   10-Formyltetrahydrofolate + N1-(5-Phospho-D-ribosyl)glycinamide => N2-Formyl-N1-(5-phospho-D-ribosyl)glycinamide + H+ + 5,6,7,8-Tetrahydrofolate  (cytosol)
   Genes: 1158546.3.1720_3.peg

8. Phosphoribosylformylglycinamidine Synthase, EC 6.3.5.3
   ATP + N2-Formyl-N1-(5-phospho-D-ribosyl)glycinamide + L-glutamine + H2O => ADP + 2-(Formamido)-N1-(5-phospho-D-ribosyl)acetamidine + L-glutamate + H+ + phosphate  (cytosol)
   Genes: 1158546.3.1723_5.peg or 1158546.3.1724_6.peg or 1158546.3.1725_7.peg

9. phosphoribosylaminoimidazole synthase, EC 6.3.3.1
   ATP + 2-(Formamido)-N1-(5-phospho-D-ribosyl)acetamidine => ADP + 5-amino-1-(5-phospho-D-ribosyl)imidazole + 2 H+ + phosphate  (cytosol)
   Genes: 1158546.3.1721_8.peg

10. Phosphoribosylaminoimidazole carboxylase, EC 4.1.1.21
   5-amino-1-(5-phospho-D-ribosyl)imidazole + ATP + Bicarbonate => 5-amino-1-(5-phospho-D-ribosyl)imidazole-4-carboxylate + ADP + H+ + phosphate  (cytosol)
   Genes: 1158546.3.1727_9.peg or 1158546.3.1728_22.peg or 1158546.3.2027_9.peg

11. phosphoribosylaminoimidazolesuccinocarboxamide synthase, EC 6.3.2.6
   5-amino-1-(5-phospho-D-ribosyl)imidazole-4-carboxylate + L-aspartate + ATP => (S)-2-[5-Amino-1-(5-phospho-D-ribosyl)imidazole-4-carboxamido]succinate + ADP + H+ + phosphate  (cytosol)
   Genes: 1158546.3.1726_10.peg

Subsystem: Purine synthesis